Pathway: RNA polymerase - Chitinophaga sp. 180180018-2
KEGG pathway chii03020
Organism: Chitinophaga sp. 180180018-2 (Prokaryotes > Bacteria > Bacteroidota > Chitinophaga)
Genes are placed on KEGG's reference pathway by orthology. The organism may not use every step.
Only part of this genome's gene assignments is listed here.
Class: Genetic Information Processing > Transcription

Genes
* rpoA (UNH65_25485): DNA-directed RNA polymerase subunit alpha [K03040; EC 2.7.7.6]
* rpoB (UNH65_25040): DNA-directed RNA polymerase subunit beta [K03043; EC 2.7.7.6]
* rpoC (UNH65_25035): DNA-directed RNA polymerase subunit beta' [K03046; EC 2.7.7.6]
